Pentose phosphate pathway in Escherichia coli O26 H11 str CVM9942
Subsystem of AGORA2 Escherichia coli O26 H11 str CVM9942, a genome-scale metabolic model of Escherichia coli O26 H11 str CVM9942, version 2.01. It holds 28 reactions and 22 genes.

reaction | equation | compartment | EC | gene rule | PMID
5DGLCNR: 5-dehydro-D-gluconate reductase | 5-Dehydro-D-gluconate + proton + Nicotinamide adenine dinucleotide phosphate - reduced <=> D-gluconate + Nicotinamide adenine dinucleotide phosphate | cytosol | 1.1.1.69 | - | -
GNK: gluconokinase | ATP + D-gluconate => 6-Phospho-D-gluconate + ADP + proton | cytosol | 2.7.1.12 | BC14_RS18375 | -
EDD: 6-phosphogluconate dehydratase | 6-Phospho-D-gluconate => 2-Dehydro-3-deoxy-D-gluconate 6-phosphate + Water | cytosol | 4.2.1.12 | 1165949.3.5472_2.peg | -
EDA: 2-dehydro-3-deoxy-phosphogluconate aldolase | 2-Dehydro-3-deoxy-D-gluconate 6-phosphate => Glyceraldehyde 3-phosphate + Pyruvate | cytosol | 4.1.2.14 | - | -
DRPAr: 2-Deoxy-D-ribose-5-phosphate acetaldehyde-lyase | 2-deoxy-D-ribose 5-phosphate(2-) <=> Acetaldehyde + Glyceraldehyde 3-phosphate | cytosol | 4.1.2.4 | BC14_RS00775 | -
TALA: Transaldolase | Glyceraldehyde 3-phosphate + Sedoheptulose 7-phosphate <=> D-Erythrose 4-phosphate + D-Fructose 6-phosphate | cytosol | 2.2.1.2 | 1165949.3.179_41.peg or 1165949.3.54_41.peg | -
FBA3: Sedoheptulose 1,7-bisphosphate D-glyceraldehyde-3-phosphate-lyase | Sedoheptulose 1,7-bisphosphate <=> Dihydroxyacetone phosphate + D-Erythrose 4-phosphate | cytosol | 4.1.2.13 | (BC14_RS35155 or BC14_RS02165) or BC14_RS26325 | -
TKT2: Transketolase | D-Erythrose 4-phosphate + D-xylulose 5-phosphate(2-) <=> D-Fructose 6-phosphate + Glyceraldehyde 3-phosphate | cytosol | 2.2.1.1 | 1165949.3.429_42.peg or 1165949.3.53_42.peg | -
TKT1: Transketolase | alpha-D-Ribose 5-phosphate + D-xylulose 5-phosphate(2-) <=> Glyceraldehyde 3-phosphate + Sedoheptulose 7-phosphate | cytosol | 2.2.1.1 | 1165949.3.429_42.peg or 1165949.3.53_42.peg | -
PFK_3: ATPSedoheptulose 7-phosphate 1-phosphotransferase | ATP + Sedoheptulose 7-phosphate => ADP + proton + Sedoheptulose 1,7-bisphosphate | cytosol | 2.7.1.11 | BC14_RS16350 | -
GND: Phosphogluconate Dehydrogenase | 6-Phospho-D-gluconate + Nicotinamide adenine dinucleotide phosphate => Carbon dioxide + Nicotinamide adenine dinucleotide phosphate - reduced + D-ribulose 5-phosphate(2-) | cytosol | 1.1.1.351, 1.1.1.44 | 1165949.3.4815_18.peg | -
RPE: Ribulose 5-Phosphate 3-Epimerase | D-ribulose 5-phosphate(2-) <=> D-xylulose 5-phosphate(2-) | cytosol | 5.1.3.1 | BC14_RS18110 | -
RPI: Ribose-5-Phosphate Isomerase | alpha-D-Ribose 5-phosphate <=> D-ribulose 5-phosphate(2-) | cytosol | 5.3.1.6 | 1165949.3.5438_40.peg | -
DRBK: Deoxyribokinase | ATP + 2-deoxy-D-ribose => 2-deoxy-D-ribose 5-phosphate(2-) + ADP + proton | cytosol | 2.7.1.15 | BC14_RS03465 | -
r0570: 2-Deoxy-D-Ribose 1-Phosphate 1, 5-Phosphomutase Ec:5.4.2.7 | 2-Deoxy-D-ribose 1-phosphate <=> 2-deoxy-D-ribose 5-phosphate(2-) | cytosol | 5.4.2.7 | BC14_RS00785 | -
G6PBDH: beta-D-Glucose-6-phosphateNADP+ 1-oxoreductase | beta-D-glucose 6-phosphate + Nicotinamide adenine dinucleotide phosphate <=> 6-phospho-D-glucono-1,5-lactone + proton + Nicotinamide adenine dinucleotide phosphate - reduced | cytosol | 1.1.1.49 | 1165949.3.5473_46.peg | -
PGL: 6-Phosphogluconolactonase | 6-phospho-D-glucono-1,5-lactone + Water => 6-Phospho-D-gluconate + proton | cytosol | 3.1.1.31 | 1165949.3.4383_32.peg | -
G6PDH2: glucose 6-phosphate dehydrogenase | D-Glucose 6-phosphate + Nicotinamide adenine dinucleotide phosphate => 6-phospho-D-glucono-1,5-lactone + proton + Nicotinamide adenine dinucleotide phosphate - reduced | cytosol | - | 1165949.3.5473_46.peg | -
GLCDepp: Glucose dehydrogenase (ubiquinone-8 as acceptor), periplasmatic | D-glucose [periplasm] + Water [periplasm] + Ubiquinone-8 [cytosol] => D-gluconate [periplasm] + proton [periplasm] + Ubiquinol-8 [cytosol] | several | - | - | -
GNOXmq: beta-D-Glucose:quinone 1-oxoreductase (menaquinone) | beta D-glucose + Menaquinone 8 <=> Gluconolactone + Menaquinol 8 | cytosol | - | 1165949.3.5195_17.peg | -
GNOXuqi: beta-D-Glucose:quinone 1-oxoreductase (ubiquinone), irreversible | beta D-glucose + Ubiquinone-8 => Gluconolactone + Ubiquinol-8 | cytosol | - | 1165949.3.5195_17.peg | -
IDOND: L-idonate 5-dehydrogenase | 5-Dehydro-D-gluconate + proton + Nicotinamide adenine dinucleotide - reduced <=> L-Idonate + Nicotinamide adenine dinucleotide | cytosol | 1.1.1.264 | - | -
PPM: Phosphopentomutase | alpha-D-Ribose 1-phosphate <=> alpha-D-Ribose 5-phosphate | cytosol | 5.4.2.-, 5.4.2.2, 5.4.2.7 | BC14_RS00785 | -
PRPPS: Phosphoribosylpyrophosphate Synthetase | ATP + alpha-D-Ribose 5-phosphate <=> AMP + proton + 5-Phospho-alpha-D-ribose 1-diphosphate | cytosol | 2.7.6.1 | BC14_RS21585 | -
RBK: Ribokinase | ATP + D-ribose => ADP + proton + alpha-D-Ribose 5-phosphate | cytosol | 2.7.1.15 | BC14_RS03465 | -
RBK_D: D-Ribulokinase | ATP + D-ribulose => ADP + proton + D-ribulose 5-phosphate(2-) | cytosol | 2.7.1.47 | BC14_RS01220 | -
RBK_L1: L-ribulokinase (L-ribulose) | ATP + L-Ribulose => ADP + proton + L-Ribulose 5-phosphate | cytosol | 2.7.1.16 | BC14_RS01220 | -
XYLK: Xylulokinase | ATP + D-xylulose => ADP + proton + D-xylulose 5-phosphate(2-) | cytosol | 2.7.1.17 | BC14_RS15635 | -